One subsystem of AGORA2 Escherichia coli 90 0039, a genome-scale metabolic model of Escherichia coli 90 0039, version 2.01: 12 reactions and 24 genes.

1. Alanyl Aminopeptidase (Cys-Gly), EC 3.4.11.1, 3.4.11.2, 3.4.11.23, 3.4.13.-, 3.4.13.18
   L-cysteinylglycine + H2O -> L-cysteine + Glycine  (cytosol)
   Genes: (BC82_RS24800 or WP_001018194.1) or BC82_RS01685 or BC82_RS11155 or BC82_RS20295 or BC82_RS24345 or (BC82_RS28975 or BC82_RS28980) or (BC82_RS10430 or WP_000133587.1) or (BC82_RS28980 or BC82_RS28975 or BC82_RS01480)

2. Gamma-Glutamylcysteine Synthetase, EC 6.3.2.2
   ATP + L-cysteine + L-glutamate -> ADP + gamma-L-Glutamyl-L-cysteine + H+ + phosphate  (cytosol)
   Genes: WP_000611788.1 or BC82_RS09665

3. Glutathione Synthetase, EC 6.3.2.3
   ATP + gamma-L-Glutamyl-L-cysteine + Glycine -> ADP + Reduced glutathione + H+ + phosphate  (cytosol)
   Genes: WP_000593272.1 or BC82_RS08330

4. Glutathione: 15-HPETE oxidoreductase
   15(S)-HPETE(1-) + 2 Reduced glutathione <-> Oxidized glutathione + H2O + (15S)-15-Hydroxy-5,8,11-cis-13-trans-eicosatetraenoate  (cytosol)
   Genes: BC82_RS15180 or WP_001154193.1

5. glutathione disulfide reductase, EC 1.8.1.7
   2 Reduced glutathione + NADP+ <-> Oxidized glutathione + H+ + NADPH  (cytosol)
   Genes: BC82_RS05665

6. Glutathione Peroxidase, EC 1.11.1.9
   2 Reduced glutathione + Hydrogen peroxide -> Oxidized glutathione + 2 H2O  (cytosol)
   Genes: (BC82_RS15180 or WP_001154193.1) or (BC82_RS15180 or WP_001154193.1)

7. Glutathione:poly(4-glutamyl-cysteinyl)glycine 4-glutamylcysteinyltransferase
   (gamma-Glutamylcysteine)n-glycine + Reduced glutathione <-> [Glu(-Cys)]n+1-Gly + Glycine  (cytosol)
   Genes: WP_000595066.1

8. 5-Oxoproline Amidohydrolase (ATP-Hydrolysing) (Ir), EC 3.5.2.9
   5-oxoprolinate + ATP + 2 H2O -> ADP + L-glutamate + H+ + phosphate  (cytosol)
   Genes: WP_000105566.1 or BC82_RS08375

9. (5-Glutamyl)-peptide:amino-acid 5-glutamyltransferase, EC 2.3.2.2
   L-3-Cyanoalanine + L-glutamate + H+ <-> gamma-Glutamyl-beta-cyanoalanine + H2O  (cytosol)
   Genes: BC82_RS06055

10. (5-Glutamyl)-peptide:amino-acid 5-glutamyltransferase, EC 2.3.2.2
   L-3-Cyanoalanine + L-glutamate + 2 H+ -> gamma-Glutamyl-3-aminopropiononitrile + CO2 + H2O  (cytosol)
   Genes: BC82_RS06055

11. Gamma-glutamyltransferase, EC 2.3.2.2
   L-cysteinylglycine + L-glutamate -> Reduced glutathione + H2O  (cytosol)
   Genes: BC82_RS06055

12. trypanothione:hydroperoxide oxidoreductase
   N1,N8-Bis(glutathionyl)spermidine + Hydroperoxide <-> H2O + ROH + Trypanothione disulfide  (cytosol)
   Genes: WP_001068682.1 or WP_000152320.1

Genes: BC82_RS06055, BC82_RS24800, WP_001018194.1, BC82_RS01685, BC82_RS11155, BC82_RS20295, BC82_RS24345, BC82_RS28975, BC82_RS28980, BC82_RS10430, WP_000133587.1, BC82_RS01480, WP_000611788.1, BC82_RS09665, BC82_RS15180, WP_001154193.1, BC82_RS05665, WP_000593272.1, BC82_RS08330, WP_000105566.1, BC82_RS08375, WP_000595066.1, WP_001068682.1, WP_000152320.1

Subsystem: Glutathione metabolism